# De Novo Triacylglycerol Biosynthesis TG(i-21:0/i-16:0/i-22:0) (SMP0041373, PW042277)

Organism: Homo sapiens
Category: Metabolic

## Description
A triglyceride (TG, triacylglycerol, TAG, or triacylglyceride) is an ester derived from glycerol and three fatty acids. Triglycerides are the main constituents of body fat in humans and other animals, as well as vegetable fat. They are also present in the blood to enable the bidirectional transference of adipose fat and blood glucose from the liver, and are a major component of human skin oils. (Wikipedia) De novo biosynthesis of triglycerides is also known as the phosphatidic acid pathway, and it is mainly associated with the liver and adipose tissue. All membrane-localized enzymes are coloured dark green in the image. First, dihydroxyacetone phosphate (or glycerone phosphate) from glycolysis is used by the cytosolic enzyme glycerol-3-phosphate dehydrogenase [NAD(+)] to synthesize sn-glycerol 3-phosphate. Second, the mitochondrial outer membrane enzyme glycerol-3-phosphate acyltransferase esterifies an acyl-group to the sn-1 position of sn-glycerol 3-phosphate to form 1-acyl-sn-glycerol 3-phosphate (lysophosphatidic acid or LPA). The next three steps are localized to the endoplasmic reticulum membrane. The enzyme 1-acyl-sn-glycerol-3-phosphate acyltransferase converts LPA into phosphatidic acid (1,2-diacyl-sn-glycerol 3-phosphate) by esterifying an acyl-group to the sn-2 position of the glycerol backbone. Next, magnesium-dependent phosphatidate phosphatase catalyzes the conversion of phosphatidic acid into diacylglycerol. Last, the enzyme diacylglycerol O-acyltransferase synthesizes triacylglycerol from diacylglycerol and a fatty acyl-CoA.

## Reactions and transport
1. NADH + Dihydroxyacetone phosphate + Hydrogen Ion => NAD + Glycerol 3-phosphate; catalysed by Glycerol-3-phosphate dehydrogenase [NAD(+)], cytoplasmic (GPD1)
2. Isoheneicosanoyl-CoA + Glycerol 3-phosphate => Coenzyme A + LPA(i-21:0/0:0); catalysed by Glycerol-3-phosphate acyltransferase 1, mitochondrial (GPAM)
3. Isohexadecanoyl-CoA + LPA(i-21:0/0:0) => Coenzyme A + PA(i-21:0/i-16:0); catalysed by 1-acyl-sn-glycerol-3-phosphate acyltransferase alpha (AGPAT1)
4. PA(i-21:0/i-16:0) + Water => DG(i-21:0/i-16:0/0:0) + Phosphate; catalysed by Phosphatidate phosphatase LPIN1 (LPIN1)
5. DG(i-21:0/i-16:0/0:0) + Isodocosanoyl-CoA => Coenzyme A + TG(i-21:0/i-16:0/i-22:0); catalysed by Diacylglycerol O-acyltransferase 1 (DGAT1)

## Linked pathways
Glycolysis via Dihydroxyacetone phosphate

## Proteins
Glycerol-3-phosphate acyltransferase 1, mitochondrial (GPAM, Q9HCL2); Glycerol-3-phosphate dehydrogenase [NAD(+)], cytoplasmic (GPD1, P21695); 1-acyl-sn-glycerol-3-phosphate acyltransferase alpha (AGPAT1, Q99943); Diacylglycerol O-acyltransferase 1 (DGAT1, O75907); Phosphatidate phosphatase LPIN1 (LPIN1, Q14693)

## Metabolites
Coenzyme A; DG(i-21:0/i-16:0/0:0); Dihydroxyacetone phosphate; Glycerol 3-phosphate; Hydrogen Ion; Isodocosanoyl-CoA; Isoheneicosanoyl-CoA; Isohexadecanoyl-CoA; LPA(i-21:0/0:0); NAD; NADH; PA(i-21:0/i-16:0); Phosphate; TG(i-21:0/i-16:0/i-22:0); Water

## References
PMID 18238778, PMID 21873652, PMID 16214399, PMID 8944226, PMID 24549054, PMID 7772607, PMID 14702039, PMID 17974005